One subsystem of Path2Models BMID000000140473, a genome-scale metabolic model of Alicycliphilus denitrificans (strain JCM 14587 / BC): 5 reactions and 10 genes.
The model assigns no subsystems; reactions are grouped by the KEGG pathway of their KEGG reaction, so a group may be only a fragment of its pathway. Arrows are two-way because the pipeline did not curate directions.

- H(+) + NADH(2-) + trans-3-Chloroallyl aldehyde <=> 3-chloroprop-2-en-1-ol + NAD(+) in the intracellular. trans-3-Chloro-2-propene-1-ol:NAD+ oxidoreductase (EC 1.1.1.1), encoded by Alide_2351 or Alide_2853 or Alide_3464 or Alide_3949.
- H(+) + NADH(2-) + cis-3-Chloroallyl aldehyde <=> cis-3-chloroprop-2-en-1-ol + NAD(+) in the intracellular. cis-3-chloro-2-propene-1-ol:NAD+ oxidoreductase (EC 1.1.1.1), encoded by Alide_2351 or Alide_2853 or Alide_3464 or Alide_3949.
- 2 H(+) + NADH(2-) + chloroacetate <=> chloroacetaldehyde + H2O + NAD(+) in the intracellular. Chloroacetaldehyde:NAD+ oxidoreductase (EC 1.2.1.-, 1.2.1.3), encoded by Alide_1746 or Alide_2573 or Alide_2913 or Alide_3119 or Alide_4113 or Alide_4220.
- H2O + trans-3-Chloroallyl aldehyde <=> 2 H(+) + 3-chloroacrylate in the intracellular. R05237 (EC 1.2.1.3), encoded by Alide_1746 or Alide_2573 or Alide_2913 or Alide_3119 or Alide_4113 or Alide_4220.
- H2O + cis-3-Chloroallyl aldehyde <=> 2 H(+) + cis-3-Chloroacrylic acid in the intracellular. R05238 (EC 1.2.1.3), encoded by Alide_1746 or Alide_2573 or Alide_2913 or Alide_3119 or Alide_4113 or Alide_4220.

Subsystem: Chloroalkane and chloroalkene degradation